Pathway: Metabolic pathways - Macrococcus epidermidis (part 3 of 5)
KEGG pathway mepi01100
Organism: Macrococcus epidermidis (Prokaryotes > Bacteria > Bacilli > Macrococcus)
Genes are placed on KEGG's reference pathway by orthology. The organism may not use every step.
Only part of this genome's gene assignments is listed here.

[Lipoic acid biosynthesis, animals and bacteria, octanoyl-ACP => dihydrolipoyl-H => dihydrolipoyl-E2 (module M00883, complete in this genome)]
Step 2: [Glycine cleavage system H]-N6-octanoyl-L-lysine <=> Dihydrolipoylprotein. [Glycine cleavage system H]-N6-octanoyl-L-lysine + [Fe-S] cluster scaffold protein carrying a [4Fe-4S]2+ cluster + 2 S-Adenosyl-L-methionine + 2 Reduced [2Fe-2S] ferredoxin + 8 H+ <=> Dihydrolipoylprotein + [Fe-S] cluster scaffold protein + 2 Hydrogen sulfide + 4 Fe2+ + 2 L-Methionine + 2 5'-Deoxyadenosine + 2 Oxidized [2Fe-2S] ferredoxin (R12424, EC 2.8.1.8). Catalysed by lipoyl synthase: lipA (KFV12_04270).
Step 3: Dihydrolipoylprotein <=> Enzyme N6-(dihydrolipoyl)lysine. Dihydrolipoylprotein + Lipoyl-carrier protein E2 <=> Glycine cleavage system H + Enzyme N6-(dihydrolipoyl)lysine (R12432, EC 2.3.1.204). Catalysed by lipoyl-[GcvH]:protein N-lipoyltransferase: KFV12_12400.

[Cysteine biosynthesis, serine => cysteine (module M00021, complete in this genome)]
Step 1: L-Serine <=> O-Acetyl-L-serine. L-Serine + Acetyl-CoA <=> O-Acetyl-L-serine + CoA (R00586, EC 2.3.1.30). Catalysed by serine O-acetyltransferase: cysE (KFV12_12660).
Step 2: O-Acetyl-L-serine + Hydrogen sulfide <=> L-Cysteine. O-Acetyl-L-serine + Hydrogen sulfide <=> L-Cysteine + Acetate (R00897, EC 2.5.1.47). Catalysed by cysteine synthase: cysK (KFV12_12830).

[Phosphate acetyltransferase-acetate kinase pathway, acetyl-CoA => acetate (module M00579, complete in this genome)]
Step 1: Acetyl-CoA <=> Acetyl phosphate. Acetyl-CoA + Orthophosphate <=> CoA + Acetyl phosphate (R00230, EC 2.3.1.8). Catalysed by phosphate acetyltransferase: pta (KFV12_12405).
Step 2: Acetyl phosphate <=> Acetate. ATP + Acetate <=> ADP + Acetyl phosphate (R00315, EC 2.7.2.1). Catalysed by acetate kinase: KFV12_09335.

[UDP-ManNAcA biosynthesis, UDP-GlcNAc => UDP-ManNAcA (module M01014, complete in this genome)]
Step 1: UDP-N-acetyl-alpha-D-glucosamine <=> UDP-N-acetyl-D-mannosamine (R00420, EC 5.1.3.14). Catalysed by UDP-N-acetylglucosamine 2-epimerase (non-hydrolysing): wecB (KFV12_11740).
Step 2: UDP-N-acetyl-D-mannosamine <=> UDP-N-acetyl-D-mannosaminouronate. UDP-N-acetyl-D-mannosamine + 2 NAD+ + H2O <=> UDP-N-acetyl-D-mannosaminouronate + 2 NADH + 2 H+ (R03317, EC 1.1.1.336). Catalysed by UDP-N-acetyl-D-mannosaminuronic acid dehydrogenase: KFV12_04855.

[Reductive citrate cycle (Arnon-Buchanan cycle) (module M00173, partly present)]
Step 1: Acetyl-CoA <=> Pyruvate. Reaction R01196 (KFV12_06225, KFV12_06230), as in the alternative to steps 1-3 of module M00307.
Step 2: Pyruvate <=> Phosphoenolpyruvate. ATP + Pyruvate + Orthophosphate <=> AMP + Phosphoenolpyruvate + Diphosphate (R00206, EC 2.7.9.1). Catalysed by pyruvate, orthophosphate dikinase: ppdK (KFV12_02225).
Step 3: Phosphoenolpyruvate <=> Oxaloacetate. Reaction R00345.
  Alternative to steps 2-3: Pyruvate <=> Oxaloacetate. ATP + Pyruvate + HCO3- <=> ADP + Orthophosphate + Oxaloacetate (R00344, EC 6.4.1.1). Catalysed by pyruvate carboxylase: KFV12_05185.
Step 4: Oxaloacetate <=> (S)-Malate. Reaction R00342 (mdh), as in step 10 of module M00009.
Step 5: (S)-Malate <=> Fumarate. Reaction R01082 (fumC), as in step 9 of module M00009.
Step 6: Fumarate <=> Succinate. Reaction R02164 (sdhA, sdhB, KFV12_08960), as in step 8 of module M00009.
Step 7: Succinate <=> Succinyl-CoA. Reaction R00405 (sucD, sucC), as in step 7 of module M00009.
Step 8: Succinyl-CoA <=> 2-Oxoglutarate. Reaction R01197 (KFV12_06225, KFV12_06230), as in the alternative to steps 4-5 of module M00009.
Step 9: 2-Oxoglutarate <=> Isocitrate. Reaction R00267 (icd), as in step 3 of module M00009.
Step 10: Isocitrate <=> cis-Aconitate. Reaction R01900 (acnA), as in step 2 of module M00009.
Step 11: cis-Aconitate <=> Citrate. Reaction R01325 (acnA), as in step 2 of module M00009.
Step 12: Citrate <=> (3S)-Citryl-CoA. Reaction R01322.
Step 13: (3S)-Citryl-CoA <=> Oxaloacetate + Acetyl-CoA. Reaction R00354.

[Heme biosynthesis, plants and bacteria, glutamate => heme (module M00121, partly present)]
Step 1: L-Glutamate <=> L-Glutamyl-tRNA(Glu). tRNA(Glu) + L-Glutamate + ATP <=> L-Glutamyl-tRNA(Glu) + Diphosphate + AMP (R05578, EC 6.1.1.24). Catalysed by nondiscriminating glutamyl-tRNA synthetase: KFV12_12665.
Step 2: L-Glutamyl-tRNA(Glu) <=> (S)-4-Amino-5-oxopentanoate. Reaction R04109 (KFV12_08890), as in step 1 of module M00926.
Step 3: (S)-4-Amino-5-oxopentanoate <=> 5-Aminolevulinate. Reaction R02272 (hemL, KFV12_10625), as in step 2 of module M00926.
Step 4: 5-Aminolevulinate <=> Porphobilinogen. Reaction R00036 (hemB), as in step 3 of module M00926.
Step 5: Porphobilinogen <=> Hydroxymethylbilane. Reaction R00084 (hemC), as in step 4 of module M00926.
Step 6: Hydroxymethylbilane <=> Uroporphyrinogen III. Reaction R03165 (KFV12_08875), as in step 5 of module M00926.
Step 7: Uroporphyrinogen III <=> Coproporphyrinogen III. Reaction R03197 (hemE), as in step 6 of module M00926.
Step 8: Coproporphyrinogen III <=> Protoporphyrinogen IX. Coproporphyrinogen III + 2 S-Adenosyl-L-methionine <=> Protoporphyrinogen IX + 2 CO2 + 2 L-Methionine + 2 5'-Deoxyadenosine (R06895, EC 1.3.98.3). Catalysed by oxygen-independent coproporphyrinogen III oxidase: KFV12_10285.
Step 9: Protoporphyrinogen IX <=> Protoporphyrin. Protoporphyrinogen IX + 3 Oxygen <=> Protoporphyrin + 3 Hydrogen peroxide (R03222, EC 1.3.3.4). Catalysed by protoporphyrinogen/coproporphyrinogen III oxidase: KFV12_10215.
Step 10: Protoporphyrin <=> Heme. Protoporphyrin + Fe2+ <=> Heme + 2 H+ (R00310, EC 4.98.1.1). Catalysed by protoporphyrin/coproporphyrin ferrochelatase: hemH.

[Pimeloyl-ACP biosynthesis, BioC-BioH pathway, malonyl-ACP => pimeloyl-ACP (module M00572, partly present)]
Step 1: Malonyl-[acyl-carrier protein] <=> Malonyl-[acp] methyl ester. Reaction R09543.
Step 2: Malonyl-[acp] methyl ester <=> 3-Ketoglutaryl-[acp] methyl ester. Malonyl-[acp] methyl ester + Malonyl-[acyl-carrier protein] <=> 3-Ketoglutaryl-[acp] methyl ester + CO2 + Acyl-carrier protein (R10115, EC 2.3.1.179). Catalysed by 3-oxoacyl-[acyl-carrier-protein] synthase II: fabF.
Step 3: 3-Ketoglutaryl-[acp] methyl ester <=> 3-Hydroxyglutaryl-[acp] methyl ester. 3-Ketoglutaryl-[acp] methyl ester + NADPH + H+ <=> 3-Hydroxyglutaryl-[acp] methyl ester + NADP+ (R10116, EC 1.1.1.100). Catalysed by 3-oxoacyl-[acyl-carrier protein] reductase: KFV12_03350, fabG, KFV12_05560, KFV12_06175.
Step 4: 3-Hydroxyglutaryl-[acp] methyl ester <=> Enoylglutaryl-[acp] methyl ester. 3-Hydroxyglutaryl-[acp] methyl ester <=> Enoylglutaryl-[acp] methyl ester + H2O (R10117, EC 4.2.1.59). Catalysed by 3-hydroxyacyl-[acyl-carrier-protein] dehydratase: fabZ.
Step 5: Enoylglutaryl-[acp] methyl ester <=> Glutaryl-[acp] methyl ester. Enoylglutaryl-[acp] methyl ester + NADPH + H+ <=> Glutaryl-[acp] methyl ester + NADP+ (R10118, EC 1.3.1.10). Catalysed by enoyl-[acyl-carrier protein] reductase I: fabI.
Step 6: Glutaryl-[acp] methyl ester <=> 3-Ketopimeloyl-[acp] methyl ester. Glutaryl-[acp] methyl ester + Malonyl-[acyl-carrier protein] <=> 3-Ketopimeloyl-[acp] methyl ester + CO2 + Acyl-carrier protein (R10119, EC 2.3.1.179). Catalysed by 3-oxoacyl-[acyl-carrier-protein] synthase II: fabF.
Step 7: 3-Ketopimeloyl-[acp] methyl ester <=> 3-Hydroxypimeloyl-[acp] methyl ester. 3-Ketopimeloyl-[acp] methyl ester + NADPH + H+ <=> 3-Hydroxypimeloyl-[acp] methyl ester + NADP+ (R10120, EC 1.1.1.100). Catalysed by 3-oxoacyl-[acyl-carrier protein] reductase: KFV12_03350, fabG, KFV12_05560, KFV12_06175.
Step 8: 3-Hydroxypimeloyl-[acp] methyl ester <=> Enoylpimeloyl-[acp] methyl ester. 3-Hydroxypimeloyl-[acp] methyl ester <=> Enoylpimeloyl-[acp] methyl ester + H2O (R10121, EC 4.2.1.59). Catalysed by 3-hydroxyacyl-[acyl-carrier-protein] dehydratase: fabZ.
Step 9: Enoylpimeloyl-[acp] methyl ester <=> Pimeloyl-[acyl-carrier protein] methyl ester. Enoylpimeloyl-[acp] methyl ester + NADPH + H+ <=> Pimeloyl-[acyl-carrier protein] methyl ester + NADP+ (R10122, EC 1.3.1.10). Catalysed by enoyl-[acyl-carrier protein] reductase I: fabI.
Step 10: Pimeloyl-[acyl-carrier protein] methyl ester <=> Pimeloyl-[acyl-carrier protein]. Reaction R09725.

[Lysine biosynthesis, acetyl-DAP pathway, aspartate => lysine (module M00525, partly present)]
Step 1: L-Aspartate <=> 4-Phospho-L-aspartate. Reaction R00480 (KFV12_06400, KFV12_07210), as in step 1 of module M00018.
Step 2: 4-Phospho-L-aspartate <=> L-Aspartate 4-semialdehyde. Reaction R02291 (KFV12_07215), as in step 2 of module M00018.
Step 3: L-Aspartate 4-semialdehyde <=> (2S,4S)-4-Hydroxy-2,3,4,5-tetrahydrodipicolinate. L-Aspartate 4-semialdehyde + Pyruvate <=> (2S,4S)-4-Hydroxy-2,3,4,5-tetrahydrodipicolinate + H2O (R10147, EC 4.3.3.7). Catalysed by 4-hydroxy-tetrahydrodipicolinate synthase: KFV12_07220.
Step 4: (2S,4S)-4-Hydroxy-2,3,4,5-tetrahydrodipicolinate <=> 2,3,4,5-Tetrahydrodipicolinate. 2,3,4,5-Tetrahydrodipicolinate + NAD+ + H2O <=> (2S,4S)-4-Hydroxy-2,3,4,5-tetrahydrodipicolinate + NADH + H+ (R04198, EC 1.17.1.8). Catalysed by 4-hydroxy-tetrahydrodipicolinate reductase: KFV12_07225. Alternatively: 2,3,4,5-Tetrahydrodipicolinate + NADP+ + H2O <=> (2S,4S)-4-Hydroxy-2,3,4,5-tetrahydrodipicolinate + NADPH + H+ (R04199, EC 1.17.1.8). Catalysed by 4-hydroxy-tetrahydrodipicolinate reductase: KFV12_07225.
Step 5: 2,3,4,5-Tetrahydrodipicolinate <=> N-Acetyl-L-2-amino-6-oxopimelate. 2,3,4,5-Tetrahydrodipicolinate + Acetyl-CoA + H2O <=> N-Acetyl-L-2-amino-6-oxopimelate + CoA (R04364, EC 2.3.1.89). Catalysed by tetrahydrodipicolinate N-acetyltransferase: dapD (KFV12_07230).
Step 6: N-Acetyl-L-2-amino-6-oxopimelate <=> N6-Acetyl-LL-2,6-diaminoheptanedioate. Reaction R04467.
Step 7: N6-Acetyl-LL-2,6-diaminoheptanedioate <=> LL-2,6-Diaminoheptanedioate. Reaction R02733.
Step 8: LL-2,6-Diaminoheptanedioate <=> meso-2,6-Diaminoheptanedioate. Reaction R02735.
Step 9: meso-2,6-Diaminoheptanedioate <=> L-Lysine. meso-2,6-Diaminoheptanedioate <=> L-Lysine + CO2 (R00451, EC 4.1.1.20). Catalysed by diaminopimelate decarboxylase: lysA (KFV12_07245).

[Methionine biosynthesis, aspartate => homoserine => methionine (module M00017, partly present)]
Step 1: L-Aspartate <=> 4-Phospho-L-aspartate. Reaction R00480 (KFV12_06400, KFV12_07210), as in step 1 of module M00018.
Step 2: 4-Phospho-L-aspartate <=> L-Aspartate 4-semialdehyde. Reaction R02291 (KFV12_07215), as in step 2 of module M00018.
Step 3: L-Aspartate 4-semialdehyde <=> L-Homoserine. Reaction R01773 (KFV12_06405), as in step 3 of module M00018. Alternatively: Reaction R01775 (KFV12_06405), as in step 3 of module M00018.
Step 4: L-Homoserine <=> O-Succinyl-L-homoserine. Succinyl-CoA + L-Homoserine <=> CoA + O-Succinyl-L-homoserine (R01777, EC 2.3.1.46). Catalysed by homoserine O-succinyltransferase/O-acetyltransferase: KFV12_01050.
Step 5: O-Succinyl-L-homoserine <=> L-Cystathionine. Reaction R03260.
Step 6: From the product of step 3: L-Homoserine <=> O-Phospho-L-homoserine. Reaction R01771 (KFV12_06415), as in step 4 of module M00018.
Step 7: O-Phospho-L-homoserine <=> L-Cystathionine. Reaction R13363.
Step 8: L-Cystathionine <=> L-Homocysteine. L-Cystathionine + H2O <=> L-Homocysteine + Ammonia + Pyruvate (R01286, EC 4.4.1.13). Catalysed by cysteine-S-conjugate beta-lyase: KFV12_09575.
Step 9: L-Homocysteine <=> L-Methionine. Reaction R00946 or R04405.

[Thiamine biosynthesis, prokaryotes, AIR (+ DXP/glycine) => TMP/TPP (module M00895, partly present)]
Step 1: Sulfur-carrier protein <=> Adenylyl-[sulfur-carrier protein]. Sulfur-carrier protein + ATP <=> Adenylyl-[sulfur-carrier protein] + Diphosphate (R07459, EC 2.7.7.73). Catalysed by sulfur carrier protein ThiS adenylyltransferase: KFV12_01255.
Step 2: Adenylyl-[sulfur-carrier protein] <=> Thiocarboxy-[sulfur-carrier protein]. [Enzyme]-S-sulfanylcysteine + Adenylyl-[sulfur-carrier protein] + Reduced acceptor <=> AMP + Thiocarboxy-[sulfur-carrier protein] + [Enzyme]-cysteine + Acceptor (R07461, EC 2.8.1.4). Catalysed by tRNA uracil 4-sulfurtransferase: thiI (KFV12_09375).
Step 3: New starting compound: Glycine <=> Iminoglycine. Glycine + Oxygen <=> Iminoglycine + Hydrogen peroxide (R07463, EC 1.4.3.19). Catalysed by glycine oxidase: KFV12_01270.
Step 4: 1-Deoxy-D-xylulose 5-phosphate + Iminoglycine + Thiocarboxy-[sulfur-carrier protein] <=> 2-[(2R,5Z)-2-Carboxy-4-methylthiazol-5(2H)-ylidene]ethyl phosphate. 1-Deoxy-D-xylulose 5-phosphate + Iminoglycine + Thiocarboxy-[sulfur-carrier protein] <=> 2-[(2R,5Z)-2-Carboxy-4-methylthiazol-5(2H)-ylidene]ethyl phosphate + Sulfur-carrier protein + 2 H2O (R10247, EC 2.8.1.10). Catalysed by thiazole synthase: KFV12_01260.
Step 5: 2-[(2R,5Z)-2-Carboxy-4-methylthiazol-5(2H)-ylidene]ethyl phosphate <=> 2-(2-Carboxy-4-methylthiazol-5-yl)ethyl phosphate (R09977, EC 5.3.99.10). Catalysed by thiazole tautomerase (transcriptional regulator TenI): KFV12_01275.
Step 6: New starting compound: Aminoimidazole ribotide <=> 4-Amino-2-methyl-5-(phosphooxymethyl)pyrimidine. Reaction R03472.
Step 7: 4-Amino-2-methyl-5-(phosphooxymethyl)pyrimidine <=> 4-Amino-5-hydroxymethyl-2-methylpyrimidine diphosphate. Reaction R04509 (thiD), as in step 3 of module M00899.
Step 8: 4-Amino-5-hydroxymethyl-2-methylpyrimidine diphosphate + 2-(2-Carboxy-4-methylthiazol-5-yl)ethyl phosphate <=> Thiamin monophosphate. 4-Amino-5-hydroxymethyl-2-methylpyrimidine diphosphate + 2-(2-Carboxy-4-methylthiazol-5-yl)ethyl phosphate <=> Thiamin monophosphate + Diphosphate + CO2 (R10712, EC 2.5.1.3). Catalysed by thiamine-phosphate pyrophosphorylase: KFV12_11635.
Step 9: Thiamin monophosphate <=> Thiamin diphosphate. Reaction R00617.

[De novo pyrimidine biosynthesis, glutamine (+ PRPP) => UMP (module M00051, partly present)]
Step 1: L-Glutamine <=> Carbamoyl phosphate. 2 ATP + L-Glutamine + HCO3- + H2O <=> 2 ADP + Orthophosphate + L-Glutamate + Carbamoyl phosphate (R00575, EC 6.3.5.5). Catalysed by carbamoyl-phosphate synthase large subunit: carB (KFV12_05415); carbamoyl-phosphate synthase small subunit: carA (KFV12_05410).
Step 2: Carbamoyl phosphate <=> N-Carbamoyl-L-aspartate. Carbamoyl phosphate + L-Aspartate <=> Orthophosphate + N-Carbamoyl-L-aspartate (R01397, EC 2.1.3.2). Catalysed by aspartate carbamoyltransferase catalytic subunit: KFV12_05400.
Step 3: N-Carbamoyl-L-aspartate <=> (S)-Dihydroorotate. (S)-Dihydroorotate + H2O <=> N-Carbamoyl-L-aspartate (R01993, EC 3.5.2.3). Catalysed by dihydroorotase: KFV12_05405.
Step 4: (S)-Dihydroorotate <=> Orotate. (S)-Dihydroorotate + NAD+ <=> Orotate + H+ + NADH (R01869, EC 1.3.1.14). Catalysed by dihydroorotate dehydrogenase (NAD+) catalytic subunit: KFV12_05425.
Step 5: Orotate + 5-Phospho-alpha-D-ribose 1-diphosphate <=> Orotidine 5'-phosphate. Orotidine 5'-phosphate + Diphosphate <=> Orotate + 5-Phospho-alpha-D-ribose 1-diphosphate (R01870, EC 2.4.2.10). Catalysed by orotate phosphoribosyltransferase: KFV12_05435.
Step 6: Orotidine 5'-phosphate <=> UMP. Orotidine 5'-phosphate <=> UMP + CO2 (R00965, EC 4.1.1.23). Catalysed by orotidine-5'-phosphate decarboxylase: pyrF (KFV12_05430).

[Pyrimidine deoxyribonucleotide biosynthesis, UDP => dTTP (module M00938, partly present)]
Step 1: UDP <=> dUDP. Reaction R02018 (nrdE, nrdF), as in step 7 of module M00053.
Step 2: dUDP <=> dUTP. Reaction R02331 (ndk), as in step 8 of module M00053.
Step 3: dUTP <=> dUMP. Reaction R02100.
Step 4: dUMP <=> dTMP. dUMP + 5,10-Methylenetetrahydrofolate <=> Dihydrofolate + dTMP (R02101, EC 2.1.1.45). Catalysed by thymidylate synthase: KFV12_07380.
Step 5: dTMP <=> dTDP. ATP + dTMP <=> ADP + dTDP (R02094, EC 2.7.4.9). Catalysed by dTMP kinase: KFV12_12990.
Step 6: dTDP <=> dTTP. ATP + dTDP <=> ADP + dTTP (R02093, EC 2.7.4.6). Catalysed by nucleoside-diphosphate kinase: ndk.

[Cysteine biosynthesis, methionine => cysteine (module M00609, partly present)]
Step 1: L-Methionine <=> S-Adenosyl-L-methionine. Reaction R00177 (metK), as in step 1 of module M00034.
Step 2: S-Adenosyl-L-methionine <=> S-Adenosyl-L-homocysteine. Reaction R10404.
Step 3: S-Adenosyl-L-homocysteine <=> S-Ribosyl-L-homocysteine. S-Adenosyl-L-homocysteine + H2O <=> S-Ribosyl-L-homocysteine + Adenine (R00194, EC 3.2.2.9). Catalysed by adenosylhomocysteine nucleosidase: mtnN.
Step 4: S-Ribosyl-L-homocysteine <=> L-Homocysteine. S-Ribosyl-L-homocysteine <=> (S)-4,5-Dihydroxypentane-2,3-dione + L-Homocysteine (R01291, EC 4.4.1.21). Catalysed by S-ribosylhomocysteine lyase: KFV12_11890.
Step 5: L-Homocysteine <=> L-Cystathionine. Reaction R10305.
Step 6: L-Cystathionine <=> L-Cysteine. L-Cystathionine + H2O <=> L-Cysteine + Ammonia + 2-Oxobutanoate (R01001, EC 4.4.1.1). Catalysed by cystathionine gamma-lyase / homocysteine desulfhydrase: KFV12_11885.

[Ornithine-ammonia cycle (module M00978, partly present)]
Step 1: Ammonia <=> L-Glutamine. ATP + L-Glutamate + Ammonia <=> ADP + Orthophosphate + L-Glutamine (R00253, EC 6.3.1.2). Catalysed by glutamine synthetase: glnA (KFV12_06390).
Step 2: L-Glutamine <=> Carbamoyl phosphate. Reaction R00575 (carB, carA), as in step 1 of module M00051.
Step 3: Carbamoyl phosphate <=> L-Citrulline. Reaction R01398.
Step 4: L-Citrulline <=> N-(L-Arginino)succinate. ATP + L-Citrulline + L-Aspartate <=> AMP + Diphosphate + N-(L-Arginino)succinate (R01954, EC 6.3.4.5). Catalysed by argininosuccinate synthase: KFV12_04450.
Step 5: N-(L-Arginino)succinate <=> L-Arginine. N-(L-Arginino)succinate <=> Fumarate + L-Arginine (R01086, EC 4.3.2.1). Catalysed by argininosuccinate lyase: argH (KFV12_04445).
Step 6: L-Arginine <=> CO2 + Ammonia. Reaction R13308.

[Tyrosine biosynthesis, chorismate => HPP => tyrosine (module M00025, partly present)]
Step 1: Chorismate <=> Prephenate (R01715, EC 5.4.99.5). Catalysed by chorismate mutase: KFV12_08760; 3-deoxy-7-phosphoheptulonate synthase / chorismate mutase: KFV12_09505.
Step 2: Prephenate <=> 3-(4-Hydroxyphenyl)pyruvate. Prephenate + NAD+ <=> 3-(4-Hydroxyphenyl)pyruvate + CO2 + NADH + H+ (R01728, EC 1.3.1.12). Catalysed by prephenate dehydrogenase: KFV12_02150.
Step 3: 3-(4-Hydroxyphenyl)pyruvate <=> L-Tyrosine. L-Tyrosine + 2-Oxoglutarate <=> 3-(4-Hydroxyphenyl)pyruvate + L-Glutamate (R00734, EC 2.6.1.1, 2.6.1.9). Catalysed by aspartate aminotransferase: KFV12_07525; histidinol-phosphate aminotransferase: hisC (KFV12_03735).

[Assimilatory nitrate reduction, nitrate => ammonia (module M00531, partly present)]
Step 1: Nitrate <=> Nitrite. Nitrite + Acceptor + H2O <=> Nitrate + Reduced acceptor (R00798, EC 1.7.99.-). Catalysed by nitrate reductase / nitrite oxidoreductase, alpha subunit: KFV12_01360; nitrate reductase / nitrite oxidoreductase, beta subunit: narH (KFV12_01365); nitrate reductase gamma subunit: narI (KFV12_01375).
Step 2: Nitrite <=> Ammonia. Ammonia + 3 NAD+ + 2 H2O <=> Nitrite + 3 NADH + 3 H+ (R00787, EC 1.7.1.4). Catalysed by nitrite reductase [NAD(P)H] small subunit: nirD (KFV12_09115); nitrite reductase [NAD(P)H] large subunit: nirB (KFV12_09120). Alternatively: Ammonia + 3 NADP+ + 2 H2O <=> Nitrite + 3 NADPH + 3 H+ (R00789, EC 1.7.1.4). Catalysed by nitrite reductase [NAD(P)H] small subunit: nirD; nitrite reductase [NAD(P)H] large subunit: nirB.

[Acylglycerol degradation (module M00098, partly present)]
Step 1: Triacylglycerol <=> 1,2-Diacyl-sn-glycerol. Triacylglycerol + H2O <=> 1,2-Diacyl-sn-glycerol + Fatty acid (R02250, EC 3.1.1.3). Catalysed by triacylglycerol lipase: KFV12_05495.
Step 2: 1,2-Diacyl-sn-glycerol <=> 1-Acylglycerol. 1,2-Diacyl-sn-glycerol + H2O <=> 1-Acylglycerol + Fatty acid (R02687, EC 3.1.1.3). Catalysed by triacylglycerol lipase: KFV12_05495.
Step 3: 1-Acylglycerol <=> Glycerol. Reaction R01351.

[Galactose degradation, Leloir pathway, galactose => alpha-D-glucose-1P (module M00632, partly present)]
Step 1: D-Galactose <=> alpha-D-Galactose (R10619, EC 5.1.3.3). Catalysed by aldose 1-epimerase: KFV12_02825.
Step 2: alpha-D-Galactose <=> alpha-D-Galactose 1-phosphate. Reaction R01092.
Step 3: alpha-D-Galactose 1-phosphate + UDP-glucose <=> UDP-alpha-D-galactose + D-Glucose 1-phosphate. Reaction R00955.
Step 4: UDP-alpha-D-galactose <=> UDP-glucose. UDP-glucose <=> UDP-alpha-D-galactose (R00291, EC 5.1.3.2). Catalysed by UDP-glucose 4-epimerase: galE (KFV12_02560).

[Glycogen degradation, glycogen => glucose-6P (module M00855, partly present)]
Step 1: Starch <=> D-Glucose 1-phosphate. Starch + Orthophosphate <=> Amylose + D-Glucose 1-phosphate (R02111, EC 2.4.1.1). Catalysed by glycogen phosphorylase: KFV12_05475; pullulanase: pulA (KFV12_05450).
Step 2: D-Glucose 1-phosphate <=> D-Glucose 6-phosphate (R08639, EC 5.4.2.2). Catalysed by phosphoglucomutase: KFV12_05445.

[Further reactions]
  trans,trans-Farnesyl diphosphate <=> Presqualene diphosphate. 2 trans,trans-Farnesyl diphosphate <=> Diphosphate + Presqualene diphosphate (R00702, EC 2.5.1.96). Catalysed by 4,4'-diapophytoene synthase: KFV12_00565.
  Catechol <=> 2-Hydroxymuconate semialdehyde. Catechol + Oxygen <=> 2-Hydroxymuconate semialdehyde (R00816, EC 1.13.11.2). Catalysed by catechol 2,3-dioxygenase: KFV12_11430.
  2-Hydroxymuconate <=> gamma-Oxalocrotonate (R03966, EC 5.3.2.6). Catalysed by 4-oxalocrotonate tautomerase: KFV12_06680.
  4-Methylcatechol <=> 2-Hydroxy-5-methyl-cis,cis-muconic semialdehyde. 4-Methylcatechol + Oxygen <=> 2-Hydroxy-5-methyl-cis,cis-muconic semialdehyde (R05295, EC 1.13.11.2). Catalysed by catechol 2,3-dioxygenase: KFV12_11430.
  2-Hydroxy-5-methyl-cis,cis-muconate <=> 2-Oxo-5-methyl-cis-muconate (R05389, EC 5.3.2.6). Catalysed by 4-oxalocrotonate tautomerase: KFV12_06680.
  D-Erythrose 4-phosphate + Glycerone phosphate <=> Sedoheptulose 1,7-bisphosphate. Sedoheptulose 1,7-bisphosphate <=> Glycerone phosphate + D-Erythrose 4-phosphate (R01829, EC 4.1.2.13). Catalysed by fructose-bisphosphate aldolase, class II: KFV12_11815.
  Precorrin 2 <=> Sirohydrochlorin. Precorrin 2 + NAD+ <=> Sirohydrochlorin + NADH + H+ (R03947, EC 1.3.1.76). Catalysed by precorrin-2 dehydrogenase: KFV12_09125.
  15-cis-Phytoene <=> all-trans-Phytofluene. 15-cis-Phytoene + Acceptor <=> all-trans-Phytofluene + Reduced acceptor (R09692, EC 1.3.99.28, 1.3.99.29, 1.3.99.31). Catalysed by phytoene desaturase: crtI (KFV12_00560).
  all-trans-Phytofluene <=> all-trans-zeta-Carotene. all-trans-Phytofluene + Acceptor <=> all-trans-zeta-Carotene + Reduced acceptor (R04787, EC 1.3.99.28, 1.3.99.29, 1.3.99.31). Catalysed by phytoene desaturase: crtI.
  all-trans-zeta-Carotene <=> all-trans-Neurosporene. all-trans-zeta-Carotene + Reduced acceptor + Oxygen <=> all-trans-Neurosporene + 2 H2O + Acceptor (R04798, EC 1.3.99.26, 1.3.99.28, 1.3.99.31). Catalysed by phytoene desaturase: crtI.
  all-trans-Neurosporene <=> Lycopene. all-trans-Neurosporene + Reduced acceptor + Oxygen <=> Lycopene + Acceptor + 2 H2O (R04800, EC 1.3.99.26, 1.3.99.31). Catalysed by phytoene desaturase: crtI.
  Pyruvate <=> (S)-2-Acetolactate. (S)-2-Acetolactate + CO2 <=> 2 Pyruvate (R00226, EC 2.2.1.6). Catalysed by acetolactate synthase I/II/III large subunit: alsS.
  2-Oxobutanoate <=> (S)-2-Aceto-2-hydroxybutanoate. Pyruvate + 2-Oxobutanoate <=> (S)-2-Aceto-2-hydroxybutanoate + CO2 (R08648, EC 2.2.1.6). Catalysed by acetolactate synthase I/II/III large subunit: alsS.
  (S)-3-Methyl-2-oxopentanoic acid <=> L-Isoleucine. L-Isoleucine + 2-Oxoglutarate <=> (S)-3-Methyl-2-oxopentanoic acid + L-Glutamate (R02199, EC 2.6.1.42). Catalysed by branched-chain amino acid aminotransferase: KFV12_12515.
  5-Oxopentanoate <=> Glutarate. 5-Oxopentanoate + NAD+ + H2O <=> Glutarate + NADH + H+ (R02401, EC 1.2.1.20). Catalysed by succinate-semialdehyde dehydrogenase / glutarate-semialdehyde dehydrogenase: KFV12_01465.
  3-(Imidazol-4-yl)-2-oxopropyl phosphate <=> L-Histidinol phosphate. L-Histidinol phosphate + 2-Oxoglutarate <=> 3-(Imidazol-4-yl)-2-oxopropyl phosphate + L-Glutamate (R03243, EC 2.6.1.9). Catalysed by histidinol-phosphate aminotransferase: hisC.
  Hydroxypyruvate <=> D-Glycerate. D-Glycerate + NAD+ <=> Hydroxypyruvate + NADH + H+ (R01388, EC 1.1.1.26). Catalysed by glyoxylate reductase: KFV12_04295.
  D-Glycerate <=> 2-Phospho-D-glycerate. D-Glycerate + ATP <=> 2-Phospho-D-glycerate + ADP (R08572, EC 2.7.1.165). Catalysed by glycerate 2-kinase: KFV12_02710, KFV12_03830.
  2-Phosphoglycolate <=> Glycolate. 2-Phosphoglycolate + H2O <=> Glycolate + Orthophosphate (R01334, EC 3.1.3.18). Catalysed by phosphoglycolate phosphatase: KFV12_03045, KFV12_11150, KFV12_12505.
  Uridine <=> alpha-D-Ribose 1-phosphate. Uridine + Orthophosphate <=> Uracil + alpha-D-Ribose 1-phosphate (R01876, EC 2.4.2.2). Catalysed by pyrimidine-nucleoside phosphorylase: KFV12_11915.
  Guanosine <=> alpha-D-Ribose 1-phosphate. Guanosine + Orthophosphate <=> Guanine + alpha-D-Ribose 1-phosphate (R02147, EC 2.4.2.1). Catalysed by purine-nucleoside phosphorylase: deoD (KFV12_01305); purine-nucleoside/S-methyl-5'-thioadenosine phosphorylase / adenosine deaminase: pgeF.
  2-Methoxy-6-all-trans-polyprenyl-1,4-benzoquinol <=> 5-Methoxy-2-methyl-3-(all-trans-polyprenyl)benzene-1,4-diol. S-Adenosyl-L-methionine + 2-Methoxy-6-all-trans-polyprenyl-1,4-benzoquinol <=> S-Adenosyl-L-homocysteine + 5-Methoxy-2-methyl-3-(all-trans-polyprenyl)benzene-1,4-diol (R09737, EC 2.1.1.201). Catalysed by demethylmenaquinone methyltransferase / 2-methoxy-6-polyprenyl-1,4-benzoquinol methylase: KFV12_07715.
  N-Succinyl-LL-2,6-diaminoheptanedioate <=> LL-2,6-Diaminoheptanedioate. N-Succinyl-LL-2,6-diaminoheptanedioate + H2O <=> Succinate + LL-2,6-Diaminoheptanedioate (R02734, EC 3.5.1.18). Catalysed by succinyl-diaminopimelate desuccinylase: pepV (KFV12_09595).
  (3S)-3-Hydroxyadipyl-CoA <=> 3-Oxoadipyl-CoA. (3S)-3-Hydroxyadipyl-CoA + NAD+ <=> 3-Oxoadipyl-CoA + NADH + H+ (R06941, EC 1.1.1.157). Catalysed by 3-hydroxybutyryl-CoA dehydrogenase: KFV12_12235.
  L-Formylkynurenine <=> L-Kynurenine. L-Formylkynurenine + H2O <=> Formate + L-Kynurenine (R01959, EC 3.5.1.9). Catalysed by arylformamidase: KFV12_11205.
  (Z)-But-2-ene-1,2,3-tricarboxylate <=> (2S,3R)-3-Hydroxybutane-1,2,3-tricarboxylate. (2S,3R)-3-Hydroxybutane-1,2,3-tricarboxylate <=> (Z)-But-2-ene-1,2,3-tricarboxylate + H2O (R04425, EC 4.2.1.99). Catalysed by aconitate hydratase A / 2-methylisocitrate dehydratase: acnA.
  L-Leucine <=> 4-Methyl-2-oxopentanoate. L-Leucine + 2-Oxoglutarate <=> 4-Methyl-2-oxopentanoate + L-Glutamate (R01090, EC 2.6.1.42). Catalysed by branched-chain amino acid aminotransferase: KFV12_12515.
  Oxaloacetate <=> L-Aspartate. L-Aspartate + 2-Oxoglutarate <=> Oxaloacetate + L-Glutamate (R00355, EC 2.6.1.1). Catalysed by aspartate aminotransferase: KFV12_07525.
  Acetate <=> Acetyl-CoA. ATP + Acetate + CoA <=> AMP + Diphosphate + Acetyl-CoA (R00235, EC 6.2.1.1). Catalysed by acetyl-CoA synthetase: acsA (KFV12_09480).
  Adenosine <=> Inosine. Adenosine + H2O <=> Inosine + Ammonia (R01560, EC 3.5.4.4). Catalysed by purine-nucleoside/S-methyl-5'-thioadenosine phosphorylase / adenosine deaminase: pgeF.
  Inosine <=> Hypoxanthine. Inosine + Orthophosphate <=> Hypoxanthine + alpha-D-Ribose 1-phosphate (R01863, EC 2.4.2.1). Catalysed by purine-nucleoside phosphorylase: deoD; purine-nucleoside/S-methyl-5'-thioadenosine phosphorylase / adenosine deaminase: pgeF.
  Thiamin monophosphate <=> Thiamine. Thiamin monophosphate + H2O <=> Thiamine + Orthophosphate (R02135, EC 3.1.3.1, 3.1.3.100). Catalysed by alkaline phosphatase: KFV12_03985, KFV12_03995; ribosome biogenesis GTPase / thiamine phosphate phosphatase: rsgA (KFV12_03480), rsgA (KFV12_05800).
  Thiamine <=> Thiamin diphosphate. ATP + Thiamine <=> AMP + Thiamin diphosphate (R00619, EC 2.7.6.2). Catalysed by thiamine pyrophosphokinase: KFV12_05810.
  UDP-N-acetyl-alpha-D-glucosamine <=> UDP-2-acetamido-4-dehydro-2,6-dideoxyglucose. UDP-N-acetyl-alpha-D-glucosamine <=> UDP-2-acetamido-4-dehydro-2,6-dideoxyglucose + H2O (R10266, EC 4.2.1.135). Catalysed by UDP-N-acetylglucosamine 4,6-dehydratase: KFV12_04900.
  2-trans,6-trans-Farnesal <=> Farnesoic acid. 2-trans,6-trans-Farnesal + NAD+ + H2O <=> Farnesoic acid + NADH + H+ (R08146, EC 1.2.1.3). Catalysed by aldehyde dehydrogenase (NAD+): KFV12_03205.
  Dethiobiotin <=> Biotin. Dethiobiotin + Sulfur donor + 2 S-Adenosyl-L-methionine + 2 e- + 2 H+ <=> Biotin + 2 L-Methionine + 2 5'-Deoxyadenosine (R01078, EC 2.8.1.6). Catalysed by biotin synthase: bioB (KFV12_04300).
  7,8-Dihydroneopterin 3'-triphosphate <=> 6-Pyruvoyltetrahydropterin. 7,8-Dihydroneopterin 3'-triphosphate <=> 6-Pyruvoyltetrahydropterin + Triphosphate (R04286, EC 4.2.3.12). Catalysed by 6-pyruvoyltetrahydropterin/6-carboxytetrahydropterin synthase: KFV12_03170, queD.
  (2R)-3-Sulfolactate <=> 3-Sulfopyruvate. (2R)-3-Sulfolactate + NAD+ <=> 3-Sulfopyruvate + NADH + H+ (R07136, EC 1.1.1.37). Catalysed by malate dehydrogenase: mdh.
  L-Arginine <=> L-Ornithine + Urea. L-Arginine + H2O <=> L-Ornithine + Urea (R00551, EC 3.5.3.1). Catalysed by arginase: rocF (KFV12_02645).
  L-Serine <=> Pyruvate. L-Serine <=> Pyruvate + Ammonia (R00220, EC 4.3.1.17). Catalysed by L-serine dehydratase: sdaAB (KFV12_00930), sdaAA (KFV12_00935), sdaAB (KFV12_05845), sdaAA (KFV12_05850).
  3-Aminopropanal <=> beta-Alanine. 3-Aminopropanal + NAD+ + H2O <=> beta-Alanine + NADH + H+ (R00904, EC 1.2.1.3). Catalysed by aldehyde dehydrogenase (NAD+): KFV12_03205.
  Decaprenol phosphate + UDP-N-acetyl-D-glucosamine <=> GlcNAc-pyrophosphoryldecaprenol. UDP-N-acetyl-D-glucosamine + Decaprenol phosphate <=> UMP + GlcNAc-pyrophosphoryldecaprenol (R12075, EC 2.7.8.35). Catalysed by UDP-GlcNAc:undecaprenyl-phosphate/decaprenyl-phosphate GlcNAc-1-phosphate transferase: KFV12_03865.
  S-Adenosyl-L-methionine <=> S-Adenosyl-L-homocysteine. S-Adenosyl-L-methionine + DNA cytosine <=> S-Adenosyl-L-homocysteine + 5-Methylcytosine in DNA (R04858, EC 2.1.1.37). Catalysed by DNA (cytosine-5)-methyltransferase 1: KFV12_09960.
  1D-myo-Inositol 3-phosphate <=> myo-Inositol. 1D-myo-Inositol 3-phosphate + H2O <=> myo-Inositol + Orthophosphate (R01187, EC 3.1.3.25). Catalysed by myo-inositol-1(or 4)-monophosphatase: KFV12_05145.
  N4-Acetylaminobutanal <=> 4-Acetamidobutanoate. N4-Acetylaminobutanal + NAD+ + H2O <=> 4-Acetamidobutanoate + NADH + H+ (R05050, EC 1.2.1.3). Catalysed by aldehyde dehydrogenase (NAD+): KFV12_03205.
  Sulfite <=> Hydrogen sulfide. Hydrogen sulfide + 3 NADP+ + 3 H2O <=> Sulfite + 3 NADPH + 3 H+ (R00858, EC 1.8.1.2). Catalysed by sulfite reductase (NADPH) flavoprotein alpha-component: KFV12_00890.
  1-Acyl-sn-glycerol 3-phosphate <=> Phosphatidate. Phosphatidate + CoA <=> 1-Acyl-sn-glycerol 3-phosphate + Acyl-CoA (R02241, EC 2.3.1.51). Catalysed by 1-acyl-sn-glycerol-3-phosphate acyltransferase: KFV12_07370, KFV12_09440.
  [Lipoyl-carrier protein E2]-N6-octanoyl-L-lysine <=> Enzyme N6-(dihydrolipoyl)lysine. [Lipoyl-carrier protein E2]-N6-octanoyl-L-lysine + [Fe-S] cluster scaffold protein carrying a [4Fe-4S]2+ cluster + 2 S-Adenosyl-L-methionine + 2 Reduced [2Fe-2S] ferredoxin + 8 H+ <=> Enzyme N6-(dihydrolipoyl)lysine + [Fe-S] cluster scaffold protein + 2 Hydrogen sulfide + 4 Fe2+ + 2 L-Methionine + 2 5'-Deoxyadenosine + 2 Oxidized [2Fe-2S] ferredoxin (R12423, EC 2.8.1.8). Catalysed by lipoyl synthase: lipA.
  2,5-Dioxopentanoate <=> 2-Oxoglutarate. 2,5-Dioxopentanoate + NADP+ + H2O <=> 2-Oxoglutarate + NADPH + H+ (R00264, EC 1.2.1.3). Catalysed by aldehyde dehydrogenase (NAD+): KFV12_03205.
  Phenylpyruvate <=> L-Phenylalanine. L-Phenylalanine + 2-Oxoglutarate <=> Phenylpyruvate + L-Glutamate (R00694, EC 2.6.1.1, 2.6.1.9). Catalysed by aspartate aminotransferase: KFV12_07525; histidinol-phosphate aminotransferase: hisC.
  Succinate semialdehyde <=> Succinate. Succinate semialdehyde + NAD+ + H2O <=> Succinate + NADH + H+ (R00713, EC 1.2.1.16). Catalysed by succinate-semialdehyde dehydrogenase / glutarate-semialdehyde dehydrogenase: KFV12_01465.
  Succinate semialdehyde <=> Succinate. Succinate semialdehyde + NADP+ + H2O <=> Succinate + NADPH + H+ (R00714, EC 1.2.1.16, 1.2.1.79). Catalysed by succinate-semialdehyde dehydrogenase / glutarate-semialdehyde dehydrogenase: KFV12_01465.
  alpha-D-Glucose 6-phosphate <=> D-Glucose 1-phosphate. D-Glucose 1-phosphate <=> alpha-D-Glucose 6-phosphate (R00959, EC 5.4.2.2). Catalysed by phosphoglucomutase: KFV12_05445.
  Phosphatidate <=> CDP-diacylglycerol. CTP + Phosphatidate <=> Diphosphate + CDP-diacylglycerol (R01799, EC 2.7.7.41). Catalysed by phosphatidate cytidylyltransferase: KFV12_01960, KFV12_06045.
  Fe-coproporphyrin III <=> Heme. Fe-coproporphyrin III + 2 S-Adenosyl-L-methionine <=> Heme + 2 CO2 + 2 5'-Deoxyadenosine + 2 L-Methionine (R12002, EC 1.3.98.6). Catalysed by AdoMet-dependent heme synthase: KFV12_10785.
  Kanosamine 6-phosphate <=> Kanosamine. Kanosamine 6-phosphate + H2O <=> Kanosamine + Orthophosphate (R10547, EC 3.1.3.92). Catalysed by kanosamine-6-phosphate phosphatase: KFV12_01690.
  L-Glutamate 5-semialdehyde <=> L-Glutamate. L-Glutamate 5-semialdehyde + NADP+ + H2O <=> L-Glutamate + NADPH + H+ (R13148, EC 1.2.1.88). Catalysed by 1-pyrroline-5-carboxylate dehydrogenase: pruA (KFV12_04420).
  Nitrate <=> Nitrite. Nitrate + Hydroquinone <=> Nitrite + Quinone + H2O (R09497, EC 1.7.5.1). Catalysed by nitrate reductase / nitrite oxidoreductase, alpha subunit: KFV12_01360; nitrate reductase / nitrite oxidoreductase, beta subunit: narH; nitrate reductase gamma subunit: narI.
